One subsystem of AGORA2 Salmonella enterica subsp enterica serovar Enteritidis str 77 0424, a genome-scale metabolic model of Salmonella enterica subsp enterica serovar Enteritidis str 77 0424, version 2.01: 11 reactions and 2 genes.

- 5-Aminosalicylic Acid (Mesalamine) + Acetyl-CoA -> N-Acetyl-5-Aminosalicylic Acid + CoA in the cytosol. 5-aminosalicylic acid acetylation, encoded by 891411.3.1661_48.peg.
- Chloramphenicol [periplasm] + H+ [cytosol] + NADPH [cytosol] <-> H2O [cytosol] + NADP+ [cytosol] + Nitrosochloramphenicol [periplasm]. Chloramphenicol Microbiota nitroreduction, periplasmatic, no gene assigned.
- 4 H+ [cytosol] + 0.5 O2 [cytosol] + Ubiquinol-8 [cytosol] -> H2O [cytosol] + 4 H+ [periplasm] + Ubiquinone-8 [cytosol]. Cytochrome Cbb3 oxidase (Ubiquinol), periplasmatic, no gene assigned.
- Clonazepam [periplasm] + 3 H+ [cytosol] + 3 NADPH [cytosol] <-> 7-Aminoclonazepam [periplasm] + 2 H2O [cytosol] + 3 NADP+ [cytosol]. Clonazepam Microbiota nitroreduction, periplasmatic, no gene assigned.
- 5-Fluorocytosine + H2O + H+ -> 5-Fluorouracil + Ammonium in the cytosol. Cytosine Deaminase (5-Fluorocytosine), encoded by 891411.3.4615.peg.
- ATP [cytosol] + H2O [cytosol] + potassium [periplasm] -> ADP [cytosol] + H+ [periplasm] + potassium [cytosol] + phosphate [cytosol]. H+/K+ Gastric/Non-Gastric P-ATPase And ABC ATPase, periplasmatic (EC 3.6.3.10, 3.6.3.12), no gene assigned.
- Acetyl-CoA + Isoniazid <-> N-Acetylisoniazid + CoA in the cytosol. 5-aminosalicylic acid acetylation, encoded by 891411.3.1661_48.peg.
- 3 H+ [periplasm] + 3 NADPH [cytosol] + Nitrazepam, Benzalin, Neozepam [periplasm] <-> 7-Amino Nitrozepam [periplasm] + 2 H2O [periplasm] + 3 NADP+ [cytosol]. Nitrazepam Microbiota nitroreduction, periplasmatic, no gene assigned.
- 2-Demethylmenaquinol 8 [cytosol] + selenate [periplasm] -> 2-Demethylmenaquinone 8 [cytosol] + H2O [periplasm] + selenite [periplasm]. Selenate reductase (2-demethylmenaquinone), periplasmatic, no gene assigned.
- Menaquinol 8 [cytosol] + selenate [periplasm] -> H2O [periplasm] + Menaquinone 8 [cytosol] + selenite [periplasm]. Selenate reductase (Menaquinol), periplasmatic, no gene assigned.
- 2 H+ [periplasm] + NADH [cytosol] + NADP+ [cytosol] -> 2 H+ [cytosol] + NAD+ [cytosol] + NADPH [cytosol]. NAD(P) transhydrogenase, periplasmatic (EC 1.6.1.1), no gene assigned.

Subsystem: Drug metabolism